AGORA2 Klebsiella pneumoniae UHKPC48: Transport, periplasmatic (part 3 of 3)
Organism: Klebsiella pneumoniae UHKPC48
492 reactions.
Reactions are grouped by the subsystem they have in other AGORA2 strains.

reaction | equation | compartment | EC | gene rule | PMID
MEOHtex: methanol diffusion extracellular to periplasm | methanol [extracellular] ⇌ methanol [periplasm] | several | - | - | -
MEOHt2pp: Methanol Diffusion, periplasmatic | methanol [periplasm] ⇌ methanol [cytoplasm] | several | - | - | -
METALAtex: L-methionyl-L-alanine diffusion extracellular to periplasm | L-methionyl-L-alanine [extracellular] ⇌ L-methionyl-L-alanine [periplasm] | several | - | - | -
METALAabcpp: L-methionyl-L-alanine transport via ABC system, periplasmatic | ATP [cytoplasm] + H2O [cytoplasm] + L-methionyl-L-alanine [periplasm] → ADP [cytoplasm] + H+ [cytoplasm] + L-methionyl-L-alanine [cytoplasm] + phosphate [cytoplasm] | several | - | - | -
METSOX_R_Ltex: L-methionine-R-sulfoxide diffusion extracellular to periplasm | L-methionine-R-sulfoxide [extracellular] ⇌ L-methionine-R-sulfoxide [periplasm] | several | - | - | -
METSOX2abcpp: L-methionine R-oxide transport via ABC system, periplasmatic | ATP [cytoplasm] + H2O [cytoplasm] + L-methionine-R-sulfoxide [periplasm] → ADP [cytoplasm] + H+ [cytoplasm] + L-methionine-R-sulfoxide [cytoplasm] + phosphate [cytoplasm] | several | - | - | -
METSOX_S_Ltex: L-Methionine Sulfoxide diffusion extracellular to periplasm | L-Methionine Sulfoxide [extracellular] ⇌ L-Methionine Sulfoxide [periplasm] | several | - | - | -
METSOX1abcpp: L-methionine S-oxide transport via ABC system, periplasmatic | ATP [cytoplasm] + H2O [cytoplasm] + L-Methionine Sulfoxide [periplasm] → ADP [cytoplasm] + H+ [cytoplasm] + L-Methionine Sulfoxide [cytoplasm] + phosphate [cytoplasm] | several | - | - | -
MET_Dtex: D-Methionine diffusion extracellular to periplasm | D-Methionine [extracellular] ⇌ D-Methionine [periplasm] | several | - | - | -
METDabcpp: D-methionine transport via ABC system, periplasmatic | ATP [cytoplasm] + H2O [cytoplasm] + D-Methionine [periplasm] → ADP [cytoplasm] + H+ [cytoplasm] + D-Methionine [cytoplasm] + phosphate [cytoplasm] | several | - | - | -
MET_Ltex: L-methionine diffusion extracellular to periplasm | L-methionine [extracellular] ⇌ L-methionine [periplasm] | several | - | - | -
METabcpp: L-methionine transport via ABC system, periplasmatic | ATP [cytoplasm] + H2O [cytoplasm] + L-methionine [periplasm] → ADP [cytoplasm] + H+ [cytoplasm] + L-methionine [cytoplasm] + phosphate [cytoplasm] | several | - | - | -
MG2tex: magnesium diffusion extracellular to periplasm | magnesium [extracellular] ⇌ magnesium [periplasm] | several | - | - | -
MG2abcpp: magnesium transport via ABC system, periplasmatic | ATP [cytoplasm] + H2O [cytoplasm] + magnesium [periplasm] → ADP [cytoplasm] + H+ [cytoplasm] + magnesium [cytoplasm] + phosphate [cytoplasm] | several | - | - | -
MGt5pp: magnesium transport in/out via permease (no H+), periplasmatic | magnesium [cytoplasm] ⇌ magnesium [periplasm] | several | - | - | -
MK8tpp: Menaquinone Secretion/ Uptake (Menaquinone 8), periplasmatic | Menaquinone 8 [cytoplasm] ⇌ Menaquinone 8 [periplasm] | several | - | - | -
MQN8tex: Menaquinone 8 diffusion extracellular to periplasm | Menaquinone 8 [extracellular] ⇌ Menaquinone 8 [periplasm] | several | - | - | -
MMAt2epp: Facilitated Diffusion via Aquaporin into Extracellular Space, periplasmatic | methylammonium [cytoplasm] ⇌ methylammonium [periplasm] | several | - | - | -
MMAtex: methylammonium diffusion extracellular to periplasm | methylammonium [extracellular] ⇌ methylammonium [periplasm] | several | - | - | -
MN2tex: Mn2+ diffusion extracellular to periplasm | Mn2+ [extracellular] ⇌ Mn2+ [periplasm] | several | - | - | -
MNabcpp: manganese transport via ABC system, periplasmatic | ATP [cytoplasm] + H2O [cytoplasm] + Mn2+ [periplasm] → ADP [cytoplasm] + H+ [cytoplasm] + Mn2+ [cytoplasm] + phosphate [cytoplasm] | several | - | - | -
MNt2pp: manganese transport in via proton symport, periplasmatic | H+ [periplasm] + Mn2+ [periplasm] → H+ [cytoplasm] + Mn2+ [cytoplasm] | several | - | - | -
MNLtex: D-Mannitol diffusion extracellular to periplasm | D-Mannitol [extracellular] ⇌ D-Mannitol [periplasm] | several | - | - | -
MNLptspp: mannitol transport via PEP:Pyr PTS, periplasmatic | D-Mannitol [periplasm] + Phosphoenolpyruvate [cytoplasm] → D-Mannitol 1-phosphate [cytoplasm] + Pyruvate [cytoplasm] | several | - | - | -
MOPStex: 3-(n-Morpholino)Propanesulfonic Acid diffusion extracellular to periplasm | 3-(n-Morpholino)Propanesulfonic Acid [extracellular] ⇌ 3-(n-Morpholino)Propanesulfonic Acid [periplasm] | several | - | - | -
MOPSabcpp: MOPS transport via ABC system, periplasmatic | ATP [cytoplasm] + H2O [cytoplasm] + 3-(n-Morpholino)Propanesulfonic Acid [periplasm] → ADP [cytoplasm] + H+ [cytoplasm] + 3-(n-Morpholino)Propanesulfonic Acid [cytoplasm] + phosphate [cytoplasm] | several | - | - | -
MSO3tex: methanesulfonate diffusion extracellular to periplasm | methanesulfonate [extracellular] ⇌ methanesulfonate [periplasm] | several | - | - | -
MSO3abcpp: methanesulfonate transport via ABC system (periplasm), periplasmatic | ATP [cytoplasm] + H2O [cytoplasm] + methanesulfonate [periplasm] → ADP [cytoplasm] + H+ [cytoplasm] + methanesulfonate [cytoplasm] + phosphate [cytoplasm] | several | - | - | -
NA1tex: Sodium diffusion extracellular to periplasm | Sodium [extracellular] ⇌ Sodium [periplasm] | several | - | - | -
NACt2rpp: Nicotinic acid transport by proton symport reversible, periplasmatic | H+ [cytoplasm] + Nicotinate [cytoplasm] ⇌ H+ [periplasm] + Nicotinate [periplasm] | several | - | - | -
NACtex: Nicotinate diffusion extracellular to periplasm | Nicotinate [extracellular] ⇌ Nicotinate [periplasm] | several | - | - | -
NAt3pp: sodium transport out via proton antiport, periplasmatic | H+ [periplasm] + Sodium [cytoplasm] → H+ [cytoplasm] + Sodium [periplasm] | several | - | - | -
NCAMt2rpp: Nicotinamide transport by proton symport reversible, periplasmatic | H+ [cytoplasm] + Nicotinamide [cytoplasm] ⇌ H+ [periplasm] + Nicotinamide [periplasm] | several | - | - | -
NCAMtex: Nicotinamide diffusion extracellular to periplasm | Nicotinamide [extracellular] ⇌ Nicotinamide [periplasm] | several | - | - | -
NCHLPHNCLtex: Nitrosochloramphenicol diffusion extracellular to periplasm | Nitrosochloramphenicol [extracellular] ⇌ Nitrosochloramphenicol [periplasm] | several | - | - | -
NH4tbpp: Transport of Ammonium ion, periplasmatic | Ammonium [periplasm] ⇌ Ammonium [cytoplasm] | several | - | - | -
NH4tex: Ammonium diffusion extracellular to periplasm | Ammonium [extracellular] ⇌ Ammonium [periplasm] | several | - | - | -
NI2tex: nickel diffusion extracellular to periplasm | nickel [extracellular] ⇌ nickel [periplasm] | several | - | - | -
NIabcpp: nickel transport via ABC system, periplasmatic | ATP [cytoplasm] + H2O [cytoplasm] + nickel [periplasm] → ADP [cytoplasm] + H+ [cytoplasm] + nickel [cytoplasm] + phosphate [cytoplasm] | several | - | - | -
NMNtex: NMN diffusion extracellular to periplasm | NMN [extracellular] ⇌ NMN [periplasm] | several | - | - | -
NMNPpp: NMN permease, periplasmatic | NMN [periplasm] → NMN [cytoplasm] | several | - | - | -
NO2tex: Nitrite diffusion extracellular to periplasm | Nitrite [extracellular] ⇌ Nitrite [periplasm] | several | - | - | -
NO2t2rpp: nitrite transport in via proton symport, reversible, periplasmatic | H+ [periplasm] + Nitrite [periplasm] ⇌ H+ [cytoplasm] + Nitrite [cytoplasm] | several | - | - | -
NO3t7pp: nitrate transport in via nitrite antiport, periplasmatic | Nitrite [cytoplasm] + Nitrate [periplasm] → Nitrite [periplasm] + Nitrate [cytoplasm] | several | - | - | -
NO3tex: Nitrate diffusion extracellular to periplasm | Nitrate [extracellular] ⇌ Nitrate [periplasm] | several | - | - | -
NO3abcpp: nitrate transport via ABC system, periplasmatic | ATP [cytoplasm] + H2O [cytoplasm] + Nitrate [periplasm] → ADP [cytoplasm] + H+ [cytoplasm] + Nitrate [cytoplasm] + phosphate [cytoplasm] | several | 3.6.3.26 | - | -
NO3t2pp: nitrate transport in via proton symport, periplasmatic | H+ [periplasm] + Nitrate [periplasm] → H+ [cytoplasm] + Nitrate [cytoplasm] | several | - | - | -
NZPtex: Nitrazepam, Benzalin, Neozepam diffusion extracellular to periplasm | Nitrazepam, Benzalin, Neozepam [extracellular] ⇌ Nitrazepam, Benzalin, Neozepam [periplasm] | several | - | - | -
O2t5ipp: O2 transport in via diffusion, periplasmatic | O2 [periplasm] → O2 [cytoplasm] | several | - | - | -
O2tex: O2 diffusion extracellular to periplasm | O2 [extracellular] ⇌ O2 [periplasm] | several | - | - | -
OCDCAtex: octadecanoate (n-C18:0) diffusion extracellular to periplasm | octadecanoate (n-C18:0) [extracellular] ⇌ octadecanoate (n-C18:0) [periplasm] | several | - | - | -
OCDCAt2pp: Octadecanoate transport via proton symport, periplasmatic | H+ [periplasm] + octadecanoate (n-C18:0) [periplasm] → H+ [cytoplasm] + octadecanoate (n-C18:0) [cytoplasm] | several | - | - | -
OXAtepp: Oxalate secretion by diffusion, periplasmatic | oxalate(2-) [cytoplasm] → oxalate(2-) [periplasm] | several | - | - | -
OXAtex: oxalate(2-) diffusion extracellular to periplasm | oxalate(2-) [extracellular] ⇌ oxalate(2-) [periplasm] | several | - | - | -
PBtex: Lead diffusion extracellular to periplasm | Lead [extracellular] ⇌ Lead [periplasm] | several | - | - | -
PBtpp: Lead (Pb+2) ABC transporter, periplasmatic | ATP [cytoplasm] + H2O [cytoplasm] + Lead [cytoplasm] → ADP [cytoplasm] + H+ [cytoplasm] + Lead [periplasm] + phosphate [cytoplasm] | several | - | - | -
PCRESOLtex: p-Cresol diffusion extracellular to periplasm | p-Cresol [extracellular] ⇌ p-Cresol [periplasm] | several | - | - | -
PCRESOLt2rpp: p-cresol transport via proton symport, periplasmatic | H+ [periplasm] + p-Cresol [periplasm] ⇌ H+ [cytoplasm] + p-Cresol [cytoplasm] | several | - | - | -
PHEMEtex: Protoheme diffusion extracellular to periplasm | Protoheme [extracellular] ⇌ Protoheme [periplasm] | several | - | - | -
HEMEtipp: Heme transport via ABC system, periplasmatic | ATP [cytoplasm] + H2O [cytoplasm] + Protoheme [periplasm] → ADP [cytoplasm] + H+ [cytoplasm] + Protoheme [cytoplasm] + phosphate [cytoplasm] | several | - | - | -
PHE_Ltex: L-phenylalanine diffusion extracellular to periplasm | L-phenylalanine [extracellular] ⇌ L-phenylalanine [periplasm] | several | - | - | -
PHEt2pp: L-phenylalanine transport via proton symport, periplasmatic | H+ [periplasm] + L-phenylalanine [periplasm] → H+ [cytoplasm] + L-phenylalanine [cytoplasm] | several | - | - | -
PHEtecpp: Transport of L-Phenylalanine  via Diffusion, periplasmatic | L-phenylalanine [periplasm] ⇌ L-phenylalanine [cytoplasm] | several | - | - | -
PIMEtex: Pimelate diffusion extracellular to periplasm | Pimelate [extracellular] ⇌ Pimelate [periplasm] | several | - | - | -
PIMEtrpp: pimelate transport via diffusion, reversible, periplasmatic | Pimelate [periplasm] ⇌ Pimelate [cytoplasm] | several | - | - | -
PIabcpp: phosphate transport via ABC system, periplasmatic | ATP [cytoplasm] + H2O [cytoplasm] + phosphate [periplasm] → ADP [cytoplasm] + H+ [cytoplasm] + 2 phosphate [cytoplasm] | several | - | - | -
PIt6bipp: PIt6b irreversible, periplasmatic | H+ [periplasm] + phosphate [periplasm] → H+ [cytoplasm] + phosphate [cytoplasm] | several | - | - | -
PIt7irpp: PIt7ir, periplasmatic | 3 Sodium [periplasm] + phosphate [periplasm] → 3 Sodium [cytoplasm] + phosphate [cytoplasm] | several | - | - | -
PItex: hydrogenphosphate diffusion extracellular to periplasm | phosphate [extracellular] ⇌ phosphate [periplasm] | several | - | - | -
PNTO_Rtex: (R)-Pantothenate diffusion extracellular to periplasm | (R)-Pantothenate [extracellular] ⇌ (R)-Pantothenate [periplasm] | several | - | - | -
PNTOt4pp: Pantothenate sodium symporter, periplasmatic | Sodium [periplasm] + (R)-Pantothenate [periplasm] → Sodium [cytoplasm] + (R)-Pantothenate [cytoplasm] | several | - | - | -
PPItepp: Diphosphate exporter, periplasmatic | Diphosphate [cytoplasm] → Diphosphate [periplasm] | several | - | - | -
PPItex: Diphosphate diffusion extracellular to periplasm | Diphosphate [extracellular] ⇌ Diphosphate [periplasm] | several | - | - | -
PPPNtex: Phenylpropanoate diffusion extracellular to periplasm | Phenylpropanoate [extracellular] ⇌ Phenylpropanoate [periplasm] | several | - | - | -
PPPNt2rpp: 3-phenylpropionate transport via proton symport, reversible, periplasmatic | H+ [periplasm] + Phenylpropanoate [periplasm] ⇌ H+ [cytoplasm] + Phenylpropanoate [cytoplasm] | several | - | - | -
PRO_Ltex: L-proline diffusion extracellular to periplasm | L-proline [extracellular] ⇌ L-proline [periplasm] | several | - | - | -
PROPAT4tepp: Transport of Proline via Pat4, periplasmatic | L-proline [periplasm] ⇌ L-proline [cytoplasm] | several | - | - | -
PROabcpp: L-proline transport via ABC system, periplasmatic | ATP [cytoplasm] + H2O [cytoplasm] + L-proline [periplasm] → ADP [cytoplasm] + H+ [cytoplasm] + phosphate [cytoplasm] + L-proline [cytoplasm] | several | - | - | -
PROt2pp: L proline transport in via proton symport, periplasmatic | H+ [periplasm] + L-proline [periplasm] → H+ [cytoplasm] + L-proline [cytoplasm] | several | - | - | -
PROt4pp: Na+/Proline-L Symporter, periplasmatic | Sodium [periplasm] + L-proline [periplasm] → Sodium [cytoplasm] + L-proline [cytoplasm] | several | - | - | -
PTRCtex: Putrescine diffusion extracellular to periplasm | Putrescine [extracellular] ⇌ Putrescine [periplasm] | several | - | - | -
PTRCabcpp: Putrescine-ABC transport, periplasmatic | ATP [cytoplasm] + H2O [cytoplasm] + Putrescine [periplasm] → ADP [cytoplasm] + H+ [cytoplasm] + phosphate [cytoplasm] + Putrescine [cytoplasm] | several | 3.6.3.31 | - | -
R406tex: R406 diffusion extracellular to periplasm | R406 [extracellular] ⇌ R406 [periplasm] | several | - | - | -
R788tex: R788 (Fostamatinib) diffusion extracellular to periplasm | R788 (Fostamatinib) [extracellular] ⇌ R788 (Fostamatinib) [periplasm] | several | - | - | -
RAFFINtex: Raffinose diffusion extracellular to periplasm | Raffinose [extracellular] ⇌ Raffinose [periplasm] | several | - | - | -
RAFFabcpp: raffinose transport via ABC system (import), periplasmatic | ATP [cytoplasm] + H2O [cytoplasm] + Raffinose [periplasm] → ADP [cytoplasm] + H+ [cytoplasm] + phosphate [cytoplasm] + Raffinose [cytoplasm] | several | - | - | -
RIBFLVtex: Riboflavin diffusion extracellular to periplasm | Riboflavin [extracellular] ⇌ Riboflavin [periplasm] | several | - | - | -
RIBFLVt2rpp: riboflavin transport in via proton symport reversible, periplasmatic | H+ [periplasm] + Riboflavin [periplasm] ⇌ H+ [cytoplasm] + Riboflavin [cytoplasm] | several | - | - | -
RIB_Dtex: D-ribose diffusion extracellular to periplasm | D-ribose [extracellular] ⇌ D-ribose [periplasm] | several | - | - | -
RIBabcpp: D-ribose transport via ABC system, periplasmatic | ATP [cytoplasm] + H2O [cytoplasm] + D-ribose [periplasm] → ADP [cytoplasm] + H+ [cytoplasm] + phosphate [cytoplasm] + D-ribose [cytoplasm] | several | 3.6.3.17 | - | -
RIBABCtepp: D-ribose transport out via ABC system, periplasmatic | ATP [cytoplasm] + H2O [cytoplasm] + D-ribose [cytoplasm] → ADP [cytoplasm] + H+ [cytoplasm] + phosphate [cytoplasm] + D-ribose [periplasm] | several | - | - | -
RMNtex: L-Rhamnose diffusion extracellular to periplasm | L-Rhamnose [extracellular] ⇌ L-Rhamnose [periplasm] | several | - | - | -
RMNt2pp: L-rhamnose transport via proton symport, periplasmatic | H+ [periplasm] + L-Rhamnose [periplasm] ⇌ H+ [cytoplasm] + L-Rhamnose [cytoplasm] | several | - | - | -
SALCNtex: Salicin diffusion extracellular to periplasm | Salicin [extracellular] ⇌ Salicin [periplasm] | several | - | - | -
SALCptspp: salicin transport via PEP:Pyr PTS, periplasmatic | Phosphoenolpyruvate [cytoplasm] + Salicin [periplasm] → Pyruvate [cytoplasm] + Salicin 6-phosphate [cytoplasm] | several | - | - | -
SBT_Dtex: D-glucitol diffusion extracellular to periplasm | D-glucitol [extracellular] ⇌ D-glucitol [periplasm] | several | - | - | -
SBTptspp: D sorbitol transport via PEPPyr PTS, periplasmatic | Phosphoenolpyruvate [cytoplasm] + D-glucitol [periplasm] → Pyruvate [cytoplasm] + D-Sorbitol 6-phosphate [cytoplasm] | several | - | - | -
SER_Dtex: D-serine diffusion extracellular to periplasm | D-serine [extracellular] ⇌ D-serine [periplasm] | several | - | - | -
DSERt2rpp: d_Serine transport via proton symport, periplasmatic | H+ [periplasm] + D-serine [periplasm] ⇌ H+ [cytoplasm] + D-serine [cytoplasm] | several | - | - | -
SER_Ltex: L-serine diffusion extracellular to periplasm | L-serine [extracellular] ⇌ L-serine [periplasm] | several | - | - | -
r2471pp: Major Facilitator (Mfs) Tcdb:2.A.18.8.1, periplasmatic | H+ [periplasm] + L-serine [periplasm] → H+ [cytoplasm] + L-serine [cytoplasm] | several | - | - | -
r2526pp: Major Facilitator (Mfs) Tcdb:2.A.1.44.1, periplasmatic | L-serine [periplasm] ⇌ L-serine [cytoplasm] | several | - | - | -
SHEMEtex: Siroheme diffusion extracellular to periplasm | Siroheme [extracellular] ⇌ Siroheme [periplasm] | several | - | - | -
SHEMEabcpp: Siroheme transport via ABC system, periplasmatic | ATP [cytoplasm] + H2O [cytoplasm] + Siroheme [periplasm] → ADP [cytoplasm] + H+ [cytoplasm] + phosphate [cytoplasm] + Siroheme [cytoplasm] | several | - | - | -
SO4tex: sulfate diffusion extracellular to periplasm | sulfate [extracellular] ⇌ sulfate [periplasm] | several | - | - | -
SO4t2pp: sulfate transport in via proton symport, periplasmatic | H+ [periplasm] + sulfate [periplasm] ⇌ H+ [cytoplasm] + sulfate [cytoplasm] | several | - | - | -
SULabcpp: sulfate transport via ABC system, periplasmatic | ATP [cytoplasm] + H2O [cytoplasm] + sulfate [periplasm] → ADP [cytoplasm] + H+ [cytoplasm] + phosphate [cytoplasm] + sulfate [cytoplasm] | several | 3.6.3.25 | - | -
SPMDtex: Spermidine diffusion extracellular to periplasm | Spermidine [extracellular] ⇌ Spermidine [periplasm] | several | - | - | -
SPMDabcpp: spermidine transport via ABC system, periplasmatic | ATP [cytoplasm] + H2O [cytoplasm] + Spermidine [periplasm] → ADP [cytoplasm] + H+ [cytoplasm] + phosphate [cytoplasm] + Spermidine [cytoplasm] | several | 3.6.3.31 | - | -
SRB_Ltex: L-Sorbose diffusion extracellular to periplasm | L-Sorbose [extracellular] ⇌ L-Sorbose [periplasm] | several | - | - | -
SRB_Labcpp: L-sorbose transport via ABC system, periplasmatic | ATP [cytoplasm] + H2O [cytoplasm] + L-Sorbose [periplasm] → ADP [cytoplasm] + H+ [cytoplasm] + phosphate [cytoplasm] + L-Sorbose [cytoplasm] | several | - | - | -
STYStex: Stachyose diffusion extracellular to periplasm | Stachyose [extracellular] ⇌ Stachyose [periplasm] | several | - | - | -
STYSabcpp: stachyose transport via ABC system (import), periplasmatic | ATP [cytoplasm] + H2O [cytoplasm] + Stachyose [periplasm] → ADP [cytoplasm] + H+ [cytoplasm] + phosphate [cytoplasm] + Stachyose [cytoplasm] | several | - | - | -
SUCCtex: Succinate diffusion extracellular to periplasm | Succinate [extracellular] ⇌ Succinate [periplasm] | several | - | - | -
SUCCt2_2pp: succinate transport via proton symport (2 H), periplasmatic | 2 H+ [periplasm] + Succinate [periplasm] → 2 H+ [cytoplasm] + Succinate [cytoplasm] | several | - | - | -
SUCCtpp: Succinate transport via diffusion, periplasmatic | Succinate [cytoplasm] ⇌ Succinate [periplasm] | several | - | - | -
SUCCt2_3pp: Succintate transport via proton symport (3 H), periplasmatic | 3 H+ [periplasm] + Succinate [periplasm] → 3 H+ [cytoplasm] + Succinate [cytoplasm] | several | - | - | -
SUCRtex: Sucrose diffusion extracellular to periplasm | Sucrose [extracellular] ⇌ Sucrose [periplasm] | several | - | - | -
SUCptspp: sucrose transport via PEP:Pyr PTS, periplasmatic | Phosphoenolpyruvate [cytoplasm] + Sucrose [periplasm] → Pyruvate [cytoplasm] + Sucrose 6-phosphate [cytoplasm] | several | - | - | -
SULFACtex: sulfoacetate diffusion extracellular to periplasm | sulfoacetate [extracellular] ⇌ sulfoacetate [periplasm] | several | - | - | -
SULFACabcpp: sulfoacetate transport via ABC system, periplasmatic | ATP [cytoplasm] + H2O [cytoplasm] + sulfoacetate [periplasm] → ADP [cytoplasm] + H+ [cytoplasm] + phosphate [cytoplasm] + sulfoacetate [cytoplasm] | several | - | - | -
TAURtex: Taurine diffusion extracellular to periplasm | Taurine [extracellular] ⇌ Taurine [periplasm] | several | - | - | -
TAURabcpp: taurine transport via ABC system, periplasmatic | ATP [cytoplasm] + H2O [cytoplasm] + Taurine [periplasm] → ADP [cytoplasm] + H+ [cytoplasm] + phosphate [cytoplasm] + Taurine [cytoplasm] | several | 3.6.3.36 | - | -
TCHOLAtex: Taurocholate diffusion extracellular to periplasm | taurocholate [extracellular] ⇌ taurocholate [periplasm] | several | - | - | -
TDCHOLAtex: taurochenodeoxycholate diffusion extracellular to periplasm | taurochenodeoxycholate [extracellular] ⇌ taurochenodeoxycholate [periplasm] | several | - | - | -
TDECHOLAtex: Taurodeoxycholic acid diffusion extracellular to periplasm | Taurodeoxycholic acid [extracellular] ⇌ Taurodeoxycholic acid [periplasm] | several | - | - | -
THMtex: Thiamin diffusion extracellular to periplasm | Thiamin [extracellular] ⇌ Thiamin [periplasm] | several | - | - | -
THMabcpp: thiamine transport via ABC system, periplasmatic | ATP [cytoplasm] + H2O [cytoplasm] + Thiamin [periplasm] → ADP [cytoplasm] + H+ [cytoplasm] + phosphate [cytoplasm] + Thiamin [cytoplasm] | several | - | - | -
THMt3pp: Thiamine Transport in via Proton Antiport, periplasmatic | H+ [cytoplasm] + Thiamin [periplasm] ⇌ H+ [periplasm] + Thiamin [cytoplasm] | several | - | - | -
THR_Ltex: L-threonine diffusion extracellular to periplasm | L-threonine [extracellular] ⇌ L-threonine [periplasm] | several | - | - | -
THRt2rpp: L-threonine reversible transport via proton symport, periplasmatic | H+ [periplasm] + L-threonine [periplasm] ⇌ H+ [cytoplasm] + L-threonine [cytoplasm] | several | - | - | -
THYMDtex: Thymidine diffusion extracellular to periplasm | Thymidine [extracellular] ⇌ Thymidine [periplasm] | several | - | - | -
THMDt2rpp: Thymidine Transport in via Proton Symport Reversible, periplasmatic | H+ [periplasm] + Thymidine [periplasm] ⇌ H+ [cytoplasm] + Thymidine [cytoplasm] | several | - | - | -
TMAOtex: Trimethylamine N-oxide diffusion extracellular to periplasm | Trimethylamine N-oxide [extracellular] ⇌ Trimethylamine N-oxide [periplasm] | several | - | - | -
TMAtex: trimethylamine diffusion extracellular to periplasm | trimethylamine [extracellular] ⇌ trimethylamine [periplasm] | several | - | - | -
TMAt2rpp: Trimethylamine transport via proton symport, reversible, periplasmatic | H+ [periplasm] + trimethylamine [periplasm] ⇌ H+ [cytoplasm] + trimethylamine [cytoplasm] | several | - | - | -
TREtex: Trehalose diffusion extracellular to periplasm | Trehalose [extracellular] ⇌ Trehalose [periplasm] | several | - | - | -
TREptspp: trehalose transport via PEP:Pyr PTS, periplasmatic | Phosphoenolpyruvate [cytoplasm] + Trehalose [periplasm] → Pyruvate [cytoplasm] + alpha,alpha-Trehalose 6-phosphate [cytoplasm] | several | 2.7.1.69 | - | -
TRP_Ltex: L-tryptophan diffusion extracellular to periplasm | L-tryptophan [extracellular] ⇌ L-tryptophan [periplasm] | several | - | - | -
TRPt2rpp: L-tryptophan reversible transport via proton symport, periplasmatic | H+ [periplasm] + L-tryptophan [periplasm] ⇌ H+ [cytoplasm] + L-tryptophan [cytoplasm] | several | - | - | -
TSULtex: thiosulfate(2-) diffusion extracellular to periplasm | thiosulfate(2-) [extracellular] ⇌ thiosulfate(2-) [periplasm] | several | - | - | -
TSULabcpp: thiosulfate transport via ABC system, periplasmatic | ATP [cytoplasm] + H2O [cytoplasm] + thiosulfate(2-) [periplasm] → ADP [cytoplasm] + H+ [cytoplasm] + phosphate [cytoplasm] + thiosulfate(2-) [cytoplasm] | several | 3.6.3.25 | - | -
TTDCAtex: tetradecanoate (n-C14:0) diffusion extracellular to periplasm | tetradecanoate (n-C14:0) [extracellular] ⇌ tetradecanoate (n-C14:0) [periplasm] | several | - | - | -
TTDCAt2pp: Tetradecanoate transport via proton symport, periplasmatic | H+ [periplasm] + tetradecanoate (n-C14:0) [periplasm] → H+ [cytoplasm] + tetradecanoate (n-C14:0) [cytoplasm] | several | - | - | -
TYMtex: tyraminium diffusion extracellular to periplasm | Tyramine [extracellular] ⇌ Tyramine [periplasm] | several | - | - | -
TYMt2rpp: Tyramine transport in via proton symport reversible, periplasmatic | H+ [periplasm] + Tyramine [periplasm] ⇌ H+ [cytoplasm] + Tyramine [cytoplasm] | several | - | - | -
TYR_Ltex: L-tyrosine diffusion extracellular to periplasm | L-tyrosine [extracellular] ⇌ L-tyrosine [periplasm] | several | - | - | -
TYRt2rpp: L-tyrosine reversible transport via proton symport, periplasmatic | H+ [periplasm] + L-tyrosine [periplasm] ⇌ H+ [cytoplasm] + L-tyrosine [cytoplasm] | several | - | - | -
URAtex: uracil diffusion extracellular to periplasm | uracil [extracellular] ⇌ uracil [periplasm] | several | - | - | -
URAt2pp: uracil transport in via proton symport, periplasmatic | H+ [periplasm] + uracil [periplasm] → H+ [cytoplasm] + uracil [cytoplasm] | several | - | - | -
UREAtex: Urea diffusion extracellular to periplasm | Urea [extracellular] ⇌ Urea [periplasm] | several | - | - | -
UREAtpp: Urea Transport via Facilitate Diffusion, periplasmatic | Urea [periplasm] ⇌ Urea [cytoplasm] | several | - | - | -
URItex: Uridine diffusion extracellular to periplasm | Uridine [extracellular] ⇌ Uridine [periplasm] | several | - | - | -
URIt2rpp: Uridine Transport in via Proton Symport Reversible, periplasmatic | H+ [periplasm] + Uridine [periplasm] ⇌ H+ [cytoplasm] + Uridine [cytoplasm] | several | - | - | -
VAL_Ltex: L-valine diffusion extracellular to periplasm | L-valine [extracellular] ⇌ L-valine [periplasm] | several | - | - | -
VALabcpp: L-valine transport via ABC system, periplasmatic | ATP [cytoplasm] + H2O [cytoplasm] + L-valine [periplasm] → ADP [cytoplasm] + H+ [cytoplasm] + phosphate [cytoplasm] + L-valine [cytoplasm] | several | - | - | -
VALt2rpp: L-valine reversible transport via proton symport, periplasmatic | H+ [periplasm] + L-valine [periplasm] ⇌ H+ [cytoplasm] + L-valine [cytoplasm] | several | - | - | -
VALt4pp: L-Valine Transport in via Sodium Symport, periplasmatic | Sodium [periplasm] + L-valine [periplasm] → Sodium [cytoplasm] + L-valine [cytoplasm] | several | - | - | -
XANtex: Xanthine diffusion extracellular to periplasm | Xanthine [extracellular] ⇌ Xanthine [periplasm] | several | - | - | -
XANt2pp: xanthine transport in via proton symport, periplasmatic | H+ [periplasm] + Xanthine [periplasm] → H+ [cytoplasm] + Xanthine [cytoplasm] | several | - | - | -
XYLOTTRtex: Xylooligosaccharide, xylotetraose diffusion extracellular to periplasm | Xylooligosaccharide, xylotetraose [extracellular] ⇌ Xylooligosaccharide, xylotetraose [periplasm] | several | - | - | -
XYLOTTRabcpp: Xylotetraose transport via ABC system, periplasmatic | ATP [cytoplasm] + H2O [cytoplasm] + Xylooligosaccharide, xylotetraose [periplasm] → ADP [cytoplasm] + H+ [cytoplasm] + phosphate [cytoplasm] + Xylooligosaccharide, xylotetraose [cytoplasm] | several | - | - | -
XYL_Dtex: aldehydo-D-xylose diffusion extracellular to periplasm | aldehydo-D-xylose [extracellular] ⇌ aldehydo-D-xylose [periplasm] | several | - | - | -
XYLabcpp: D-xylose transport via ABC system, periplasmatic | ATP [cytoplasm] + H2O [cytoplasm] + aldehydo-D-xylose [periplasm] → ADP [cytoplasm] + H+ [cytoplasm] + phosphate [cytoplasm] + aldehydo-D-xylose [cytoplasm] | several | - | - | -
XYLtpp: D-Xylose Reversible Transport, periplasmatic | aldehydo-D-xylose [periplasm] ⇌ aldehydo-D-xylose [cytoplasm] | several | - | - | -
ZN2tex: Zinc diffusion extracellular to periplasm | Zinc [extracellular] ⇌ Zinc [periplasm] | several | - | - | -
ZNabcpp: zinc transport via ABC system, periplasmatic | ATP [cytoplasm] + H2O [cytoplasm] + Zinc [periplasm] → ADP [cytoplasm] + H+ [cytoplasm] + phosphate [cytoplasm] + Zinc [cytoplasm] | several | 3.6.3.5 | - | -